Vitamin B12 and protoheme metabolism in an organism or community that the file does not name
Subsystem of SRR9220042.asm1 (Gibbons-Lab/2021_microbiome_course_data), a genome-scale metabolic model of an organism or community that the file does not name. It holds 3 reactions and 2 genes.
The model file names no subsystems; reactions are grouped by the subsystem or pathway that their identifiers have in BiGG, VMH, KEGG or MetaCyc, so a group may be only a fragment of its pathway.

1. GDOCBIK
   Adenosyl cobinamide + GTP <=> Adenosyl cobinamide phosphate + GDP + H+  (cytosol)
   Genes: k141_9_2

2. SAMU3
   S-Adenosyl-L-methionine + 7 H+ + Uroporphyrinogen III => S-Adenosyl-L-homocysteine + Precorrin-1  (cytosol)
   Genes: k141_301_31

3. ALMPC
   S-Adenosyl-L-methionine + Precorrin-1 => S-Adenosyl-L-homocysteine + Dihydrosirohydrochlorin + 8 H+  (cytosol)
   Genes: k141_301_31

Genes: k141_301_31, k141_9_2